Cytosolic misc in Homo sapiens
Subsystem of S1SBMLmodel (MolecularBioinformatics/NAD-GSMM), a genome-scale metabolic model of Homo sapiens. It holds 5 reactions and 14 genes.

1. ALATA L L-Alanine + 2-Oxoglutarate --> Pyruvate + L-Glutamate, EC 2.6.1.2
   2-Oxoglutarate + L-Alanine <=> L-Glutamate + Pyruvate  (unknownCompartment1)
   Genes: GPT

2. NDPK1 ATP + GDP --> ADP + GTP, EC 2.7.4.6
   ATP + GDP <=> ADP + GTP  (unknownCompartment1)
   Genes: NME1-NME2 or NME3 or NME6 or NME7 or CMPK1 or AK1 or AK4 or AK5 or AK7 or AK8 or AK9

3. FUM Fumarate + H2O --> (S)-Malate, EC 4.2.1.2
   Fumarate + H2O <=> (S)-Malate  (unknownCompartment1)
   Genes: FH

4. ME2 (S)-Malate + NADP+ --> Pyruvate + CO2 + NADPH + H+, EC 1.1.1.40
   (S)-Malate + NADP => CO2 + NADPH + Pyruvate  (unknownCompartment1)
   Genes: ME1

5. ADK1 ATP + AMP --> 2 ADP, EC 2.7.4.3
   AMP + ATP <=> 2 ADP  (unknownCompartment1)
   Genes: AK1